4-amino-2-methyl-5-diphosphomethylpyrimidine biosynthesis II in an organism or community that the file does not name
Subsystem of output_orthofinder_from_HS (PaulineGHG/aucomana), a genome-scale metabolic model of an organism or community that the file does not name. It holds 5 reactions and 5 genes.

1. pyridoxal kinase (PNKIN-RXN)
   ATP + pyridoxine → H+ + ADP + pyridoxine 5'-phosphate  (cytosol)
   Genes: (EC042_1805) or (EC042_2627)

2. pyridoxamine 5'-phosphate oxidase (PNPOXI-RXN)
   dioxygen + pyridoxine 5'-phosphate → hydrogen peroxide + pyridoxal 5'-phosphate  (cytosol)
   Genes: EC042_1807

3. amidophosphoribosyltransferase (PRPPAMIDOTRANS-RXN)
   5-phospho-β-D-ribosylamine + L-glutamate + diphosphate ⇌ 5-phospho-α-D-ribose 1-diphosphate + L-glutamine + H2O  (cytosol)
   Genes: EC042_2553

4. pyridoxal kinase (PYRIDOXKIN-RXN)
   pyridoxal + ATP → pyridoxal 5'-phosphate + H+ + ADP  (cytosol)
   Genes: (EC042_1805) or (EC042_2627)

5. phosphomethylpyrimidine kinase (PYRIMSYN3-RXN)
   4-amino-2-methyl-5-(phosphooxymethyl)pyrimidine + ATP → 4-amino-2-methyl-5-(diphosphooxymethyl)pyrimidine + ADP  (cytosol)
   Genes: EC042_2335

Genes: EC042_1805, EC042_2627, EC042_1807, EC042_2553, EC042_2335